EMBL GEMs Pseudomonas massiliensis CB1: Glycine and Serine Metabolism
Organism: Pseudomonas massiliensis CB1
8 reactions and 12 genes.
The model file names no subsystems; reactions are grouped by the subsystem or pathway that their identifiers have in BiGG, VMH, KEGG or MetaCyc, so a group may be only a fragment of its pathway.

1. D-serine dehydrogenase (DSERDHr)
   NADP+ + D-Serine <-> 2-Aminomalonate semialdehyde + H+ + NADPH  (cytosol)
   Genes: WP_040260006.1

2. L-serine dehydrogenase (LSERDHr), EC 1.1.1.276
   NADP+ + L-Serine <-> 2-Aminomalonate semialdehyde + H+ + NADPH  (cytosol)
   Genes: WP_040260006.1

3. Phosphoglycerate dehydrogenase (PGCD), EC 1.1.1.95
   3-Phospho-D-glycerate + NAD+ -> 3-Phosphohydroxypyruvate + H+ + NADH  (cytosol)
   Genes: WP_040259500.1 or WP_040262811.1 or WP_052469362.1

4. Phosphoserine transaminase (PSERT), EC 2.6.1.52
   3-Phosphohydroxypyruvate + L-Glutamate -> 2-Oxoglutarate + O-Phospho-L-serine  (cytosol)
   Genes: WP_040263982.1

5. Phosphoserine phosphatase (L-serine) (PSP_L), EC 3.1.3.3
   H2O + O-Phospho-L-serine -> Phosphate + L-Serine  (cytosol)
   Genes: WP_040259676.1 or WP_040260208.1 or WP_040262100.1

6. Glycine hydroxymethyltransferase, reversible (GHMT2r), EC 2.1.2.1
   L-Serine + 5,6,7,8-Tetrahydrofolate <-> Glycine + H2O + 5,10-Methylenetetrahydrofolate  (cytosol)
   Genes: WP_040259708.1 or WP_040261649.1

7. L-serine deaminase (SERD_L), EC 4.3.1.19
   L-Serine -> Ammonium + Pyruvate  (cytosol)
   Genes: WP_040259684.1 or WP_040261236.1

8. L-threonine dehydrogenase (THRD), EC 1.1.1.103
   NAD+ + L-Threonine -> L-2-Amino-3-oxobutanoate + H+ + NADH  (cytosol)

Genes: WP_040260006.1, WP_040259708.1, WP_040261649.1, WP_040259500.1, WP_040262811.1, WP_052469362.1, WP_040263982.1, WP_040259676.1, WP_040260208.1, WP_040262100.1, WP_040259684.1, WP_040261236.1